Riboflavin metabolism - Acetobacter pasteurianus 386B
KEGG pathway apk00740
Organism: Acetobacter pasteurianus 386B (Prokaryotes > Bacteria > Alphaproteobacteria > Acetobacter)
Projected from a reference pathway through KEGG orthologs, so not all of it need apply to this organism.
Class: Metabolism > Metabolism of cofactors and vitamins

## Riboflavin biosynthesis, plants and bacteria, GTP => riboflavin/FMN/FAD (module M00125, partly present)
Step 1: GTP => 2,5-Diamino-6-(5-phospho-D-ribosylamino)pyrimidin-4(3H)-one. GTP + 4 H2O <=> Formate + 2,5-Diamino-6-(5-phospho-D-ribosylamino)pyrimidin-4(3H)-one + 2 Orthophosphate (R00425, EC 3.5.4.25). Catalysed by 3,4-dihydroxy 2-butanone 4-phosphate synthase / GTP cyclohydrolase II: APA386B_771.
Step 2: 2,5-Diamino-6-(5-phospho-D-ribosylamino)pyrimidin-4(3H)-one => 5-Amino-6-(5'-phosphoribosylamino)uracil. 2,5-Diamino-6-(5-phospho-D-ribosylamino)pyrimidin-4(3H)-one + H2O <=> 5-Amino-6-(5'-phosphoribosylamino)uracil + Ammonia (R03459, EC 3.5.4.26). Catalysed by diaminohydroxyphosphoribosylaminopyrimidine deaminase / 5-amino-6-(5-phosphoribosylamino)uracil reductase: ribD (APA386B_773).
Step 3: 5-Amino-6-(5'-phosphoribosylamino)uracil => 5-Amino-6-(5'-phospho-D-ribitylamino)uracil. 5-Amino-6-(5'-phospho-D-ribitylamino)uracil + NADP+ <=> 5-Amino-6-(5'-phosphoribosylamino)uracil + NADPH + H+ (R03458, EC 1.1.1.193). Catalysed by diaminohydroxyphosphoribosylaminopyrimidine deaminase / 5-amino-6-(5-phosphoribosylamino)uracil reductase: ribD.
Step 4: 5-Amino-6-(5'-phospho-D-ribitylamino)uracil => 5-Amino-6-(1-D-ribitylamino)uracil. Reaction R07280. No gene is listed for this step.
Step 5: New starting compound: D-Ribulose 5-phosphate => L-3,4-Dihydroxybutan-2-one 4-phosphate. D-Ribulose 5-phosphate <=> L-3,4-Dihydroxybutan-2-one 4-phosphate + Formate (R07281, EC 4.1.99.12). Catalysed by 3,4-dihydroxy 2-butanone 4-phosphate synthase / GTP cyclohydrolase II: APA386B_771.
Step 6: 5-Amino-6-(1-D-ribitylamino)uracil + L-3,4-Dihydroxybutan-2-one 4-phosphate => 6,7-Dimethyl-8-(D-ribityl)lumazine. 5-Amino-6-(1-D-ribitylamino)uracil + L-3,4-Dihydroxybutan-2-one 4-phosphate <=> 6,7-Dimethyl-8-(D-ribityl)lumazine + 2 H2O + Orthophosphate (R04457, EC 2.5.1.78). Catalysed by 6,7-dimethyl-8-ribityllumazine synthase: ribH (APA386B_770).
Step 7: 6,7-Dimethyl-8-(D-ribityl)lumazine => Riboflavin. 2 6,7-Dimethyl-8-(D-ribityl)lumazine <=> Riboflavin + 5-Amino-6-(1-D-ribitylamino)uracil (R00066, EC 2.5.1.9). Catalysed by riboflavin synthase: ribE (APA386B_772).
Step 8: Riboflavin => FMN. ATP + Riboflavin <=> ADP + FMN (R00549, EC 2.7.1.26). Catalysed by riboflavin kinase / FMN adenylyltransferase: ribF (APA386B_2242).
Step 9: FMN => FAD. ATP + FMN <=> Diphosphate + FAD (R00161, EC 2.7.7.2). Catalysed by riboflavin kinase / FMN adenylyltransferase: ribF.

## Further reactions
  FMN => Riboflavin. FMN + H2O <=> Riboflavin + Orthophosphate (R00548, EC 3.1.3.2). Catalysed by 4-phytase / acid phosphatase: appA (APA386B_1808); acid phosphatase (class A): APA386B_444.
  Reduced FMN => Dimethylbenzimidazole. Reduced FMN + Oxygen <=> Dimethylbenzimidazole + D-Erythrose 4-phosphate + H2O (R09083, EC 1.13.11.79). Catalysed by 5,6-dimethylbenzimidazole synthase: APA386B_1106.
  Dimethylallyl diphosphate => Dimethylallyl phosphate. Dimethylallyl diphosphate + H2O <=> Dimethylallyl phosphate + Orthophosphate (R12896, EC 3.6.1.-). Catalysed by ADP-ribose diphosphatase: APA386B_1480.
